One subsystem of Stanieria-Cyanosphaera (paromita98/RECONSTRUCTION-OF-GENOME-SCALE-METABOLIC-MODEL), a genome-scale metabolic model of Stanieria cyanosphaera: 4 reactions and 1 gene.

1. D-fructose-1,6-bisphosphate D-glyceraldehyde-3-phosphate-lyase (glycerone-phosphate-forming), EC 4.1.2.13, 4.1.2.7
   D-fructose-1,6-bisphosphate <=> Glycerone-phosphate + Glyceraldehyde3-phosphate  (cytosol)
   Genes: NC_019748_1_4813923_4814960

2. Sedoheptulose 1,7-bisphosphate D-glyceraldehyde-3-phosphate-lyase, EC 4.1.2.13, 4.1.2.7
   Sedoheptulose 1,7-bisphosphate <=> Glycerone-phosphate + D-Erythrose4-phosphate  (cytosol)
   Genes: NC_019748_1_4813923_4814960

3. D-Fructose 1-phosphate D-glyceraldehyde-3-phosphate-lyase, EC 4.1.2.13, 4.1.2.7
   D-fructose-1-phosphate <=> Glycerone-phosphate + D-Glyceraldehyde  (cytosol)
   Genes: NC_019748_1_4813923_4814960

4. beta-D-fructose-1,6-bisphosphate D-glyceraldehyde-3-phosphate-lyase (glycerone-phosphate-forming), EC 4.1.2.13, 4.1.2.7
   1,6-di-O-phosphonato-beta-D-fructofuranose <=> Glycerone-phosphate + Glyceraldehyde3-phosphate  (cytosol)
   Genes: NC_019748_1_4813923_4814960

Subsystem: sedoheptulose bisphosphate bypass